Purine synthesis in Salmonella enterica subsp enterica serovar Agona str 17 H 06
Subsystem of AGORA2 Salmonella enterica subsp enterica serovar Agona str 17 H 06, a genome-scale metabolic model of Salmonella enterica subsp enterica serovar Agona str 17 H 06, version 2.01. It holds 13 reactions and 13 genes.

1. adenylsuccinate lyase (ADSL1r), EC 4.3.2.2
   N6-(1,2-Dicarboxyethyl)-AMP <=> AMP + Fumarate  (cytosol)
   Genes: (SA17_RS20540 or WP_000423763.1) or (WP_000423763.1 or SA17_RS20540)

2. adenylosuccinate lyase (ADSL2r), EC 4.3.2.2
   (S)-2-[5-Amino-1-(5-phospho-D-ribosyl)imidazole-4-carboxamido]succinate <=> 5-Amino-1-(5-Phospho-D-ribosyl)imidazole-4-carboxamide + Fumarate  (cytosol)
   Genes: (SA17_RS20540 or WP_000423763.1) or (SA17_RS20540 or WP_000423763.1)

3. Phosphoribosylaminoimidazolecarboxamide Formyltransferase (AICART), EC 2.1.2.3
   10-Formyltetrahydrofolate + 5-Amino-1-(5-Phospho-D-ribosyl)imidazole-4-carboxamide <=> 5-Formamido-1-(5-phospho-D-ribosyl)imidazole-4-carboxamide + 5,6,7,8-Tetrahydrofolate  (cytosol)
   Genes: 1265613.3.4769_12.peg

4. IMP Cyclohydrolase (IMPC), EC 2.1.2.3, 3.5.4.10
   H2O + IMP <=> 5-Formamido-1-(5-phospho-D-ribosyl)imidazole-4-carboxamide  (cytosol)
   Genes: 1265613.3.4769_12.peg

5. Glutamine Phosphoribosyldiphosphate Amidotransferase (GLUPRT), EC 2.4.2.14
   L-glutamine + H2O + 5-Phospho-alpha-D-ribose 1-diphosphate => L-glutamate + Diphosphate + 5-Phospho-beta-D-ribosylamine  (cytosol)
   Genes: 1265613.3.1578.peg

6. phosphoribosylglycinamide synthetase (PRAGS), EC 6.3.4.13
   ATP + Glycine + 5-Phospho-beta-D-ribosylamine => ADP + N1-(5-Phospho-D-ribosyl)glycinamide + H+ + phosphate  (cytosol)
   Genes: 1265613.3.4770.peg

7. phosphoribosylglycinamide formyltransferase, irreversible (GARFTi), EC 2.1.2.2
   10-Formyltetrahydrofolate + N1-(5-Phospho-D-ribosyl)glycinamide => N2-Formyl-N1-(5-phospho-D-ribosyl)glycinamide + H+ + 5,6,7,8-Tetrahydrofolate  (cytosol)
   Genes: 1265613.3.1324_3.peg

8. Phosphoribosylformylglycinamidine Synthase (PRFGS), EC 6.3.5.3
   ATP + N2-Formyl-N1-(5-phospho-D-ribosyl)glycinamide + L-glutamine + H2O => ADP + 2-(Formamido)-N1-(5-phospho-D-ribosyl)acetamidine + L-glutamate + H+ + phosphate  (cytosol)
   Genes: 1265613.3.4032_5_6.peg or 1265613.3.4032_5_6.peg

9. phosphoribosylaminoimidazole synthase (PRAIS), EC 6.3.3.1
   ATP + 2-(Formamido)-N1-(5-phospho-D-ribosyl)acetamidine => ADP + 5-amino-1-(5-phospho-D-ribosyl)imidazole + 2 H+ + phosphate  (cytosol)
   Genes: 1265613.3.1325_8.peg

10. Phosphoribosylaminoimidazole carboxylase (AIRC4), EC 4.1.1.21
   5-amino-1-(5-phospho-D-ribosyl)imidazole + ATP + Bicarbonate => 5-amino-1-(5-phospho-D-ribosyl)imidazole-4-carboxylate + ADP + H+ + phosphate  (cytosol)
   Genes: 1265613.3.2404_15.peg

11. phosphoribosylaminoimidazolesuccinocarboxamide synthase (PRASCSi), EC 6.3.2.6
   5-amino-1-(5-phospho-D-ribosyl)imidazole-4-carboxylate + L-aspartate + ATP => (S)-2-[5-Amino-1-(5-phospho-D-ribosyl)imidazole-4-carboxamido]succinate + ADP + H+ + phosphate  (cytosol)
   Genes: 1265613.3.1340_10.peg

12. GAR transformylase-T (GART), EC 2.1.2.-
   ATP + Formate + N1-(5-Phospho-D-ribosyl)glycinamide => ADP + N2-Formyl-N1-(5-phospho-D-ribosyl)glycinamide + H+ + phosphate  (cytosol)
   Genes: WP_000173431.1 or SA17_RS14950

13. Insosine Kinase (INSK), EC 2.7.1.73
   ATP + Inosine => ADP + H+ + IMP  (cytosol)
   Genes: SA17_RS17990

Genes: SA17_RS20540, WP_000423763.1, 1265613.3.4769_12.peg, 1265613.3.2404_15.peg, 1265613.3.1324_3.peg, WP_000173431.1, SA17_RS14950, 1265613.3.1578.peg, SA17_RS17990, 1265613.3.4770.peg, 1265613.3.1325_8.peg, 1265613.3.1340_10.peg, 1265613.3.4032_5_6.peg